Cardiolipin Biosynthesis CL(20:2(11Z,14Z)/22:5(4Z,7Z,10Z,13Z,16Z)/20:3(11Z,14Z,17Z)/22:5(4Z,7Z,10Z,13Z,16Z)) (SMP0340071)

Organism: Mus musculus
Category: Metabolite Pathway / Metabolic

Description:
Cardiolipin (CL) is an important component of the inner mitochondrial membrane where it constitutes about 20% of the total lipid composition. It is essential for the optimal function of numerous enzymes that are involved in mitochondrial energy metabolism (Wikipedia). Cardiolipin biosynthesis occurs mainly in the mitochondria, but there also exists an alternative synthesis route for CDP-diacylglycerol that takes place in the endoplasmic reticulum. This second route may supplement this pathway. All membrane-localized enzymes are coloured dark green in the image. First, dihydroxyacetone phosphate (or glycerone phosphate) from glycolysis is used by the cytosolic enzyme glycerol-3-phosphate dehydrogenase [NAD(+)] to synthesize sn-glycerol 3-phosphate. Second, the mitochondrial outer membrane enzyme glycerol-3-phosphate acyltransferase esterifies an acyl-group to the sn-1 position of sn-glycerol 3-phosphate to form 1-acyl-sn-glycerol 3-phosphate (lysophosphatidic acid or LPA). Third, the enzyme 1-acyl-sn-glycerol-3-phosphate acyltransferase converts LPA into phosphatidic acid (PA or 1,2-diacyl-sn-glycerol 3-phosphate) by esterifying an acyl-group to the sn-2 position of the glycerol backbone. PA is then transferred to the inner mitochondrial membrane to continue cardiolipin synthesis. Fourth, magnesium-dependent phosphatidate cytidylyltransferase catalyzes the conversion of PA into CDP-diacylglycerol. Fifth, CDP-diacylglycerol--glycerol-3-phosphate 3-phosphatidyltransferase synthesizes phosphatidylglycerophosphate (PGP). Sixth, phosphatidylglycerophosphatase and protein-tyrosine phosphatase dephosphorylates PGP to form phosphatidylglycerol (PG). Last, cardiolipin synthase catalyzes the synthesis of cardiolipin by transferring a phosphatidyl group from a second CDP-diacylglycerol to PG. It requires a divalent metal cation cofactor.

References:
PMID 3027100, PMID 3755721, PMID 3015943, PMID 1721057, PMID 16682971, PMID 16141072